One subsystem of AGORA2 Acinetobacter baumannii AB5256, a genome-scale metabolic model of Acinetobacter baumannii AB5256, version 2.01: 9 reactions and 17 genes.

1. Carbamoyl-Phosphate Synthase (Glutamine-Hydrolysing), EC 6.3.5.5
   2 ATP + L-glutamine + H2O + Bicarbonate → 2 ADP + Carbamoyl phosphate + L-glutamate + 2 H+ + phosphate  (cytosol)
   Genes: 1116235.3.3642_4.peg or 1116235.3.3643_1.peg

2. aspartate carbamoyltransferase, EC 2.1.3.2
   L-aspartate + Carbamoyl phosphate → N-Carbamoyl-L-aspartate + H+ + phosphate  (cytosol)
   Genes: 1116235.3.1879_5.peg

3. Dihydroorotase, EC 3.5.2.3
   (S)-dihydroorotate + H2O ⇌ N-Carbamoyl-L-aspartate + H+  (cytosol)
   Genes: 1116235.3.1774_6.peg or 1116235.3.1880_6.peg

4. CTP Synthase (Glutamine), EC 6.3.4.2
   ATP + L-glutamine + H2O + UTP → ADP + CTP + L-glutamate + 2 H+ + phosphate  (cytosol)
   Genes: 1116235.3.2798_19.peg

5. dihydoorotic acid dehydrogenase (quinone8), EC 1.3.5.2
   (S)-dihydroorotate + Ubiquinone-8 → Orotate + Ubiquinol-8  (cytosol)
   Genes: 1116235.3.3247_7.peg

6. Orotidine-5-phosphate pyrophosphate phosphoribosyltransferase, EC 2.4.2.10
   Orotate + 5-Phospho-alpha-D-ribose 1-diphosphate → Orotidine 5-phosphate + Diphosphate  (cytosol)
   Genes: 1116235.3.416_13.peg

7. Orotidine-5-Phosphate Decarboxylase, EC 4.1.1.23
   H+ + Orotidine 5-phosphate → CO2 + UMP  (cytosol)
   Genes: 1116235.3.2316_14.peg

8. dihydroorotic acid (menaquinone-8), EC 1.3.5.2
   (S)-dihydroorotate + Menaquinone 8 → Menaquinol 8 + Orotate  (cytosol)
   Genes: 1116235.3.3247_7.peg

9. yUMP synthetase, EC 4.2.1.70
   alpha-D-Ribose 5-phosphate + uracil ⇌ H2O + Pseudouridine 5-phosphate  (cytosol)
   Genes: ((H022_RS0106130 or H022_RS0118130) and H022_RS0101290) or (H022_RS0108210 and unknown gene and H022_RS0108060 and (H022_RS0104560 or H022_RS0118015) and H022_RS0106235 and unknown gene)

Subsystem: Pyrimidine synthesis